Reactions with no subsystem in an organism or community that the file does not name
Subsystem of SRR9206046.asm1 (Gibbons-Lab/2021_microbiome_course_data), a genome-scale metabolic model of an organism or community that the file does not name. It holds 27 reactions and 21 genes.

1. Aryl alcohol dehydrogenase
   Nicotinamide adenine dinucleotide - reduced + Phenylacetaldehyde ⇌ Nicotinamide adenine dinucleotide + Phenylethyl alcohol  (cytosol)

2. Phosphoribosylaminoimidazole carboxylase
   5-amino-1-(5-phospho-D-ribosyl)imidazole + ATP + CO2 + H2O → 5-Carboxyamino-1-(5-phospho-D-ribosyl)imidazole + ADP + 2 H+ + Phosphate  (cytosol)
   Genes: k141_16_21

3. Phosphoribosylaminoimidazole carboxymutase
   5-Carboxyamino-1-(5-phospho-D-ribosyl)imidazole → 5-amino-1-(5-phospho-D-ribosyl)imidazole-4-carboxylate  (cytosol)
   Genes: k141_16_22

4. L-alanine dehydrogenase
   2 H+ + Nicotinamide adenine dinucleotide - reduced + Ammonia + Pyruvate → L-Alanine + H2O + Nicotinamide adenine dinucleotide  (cytosol)
   Genes: k141_48_228

5. Biomass reaction
   0.000223 10-Formyltetrahydrofolate + 0.513689 L-Alanine + 0.000223 S-Adenosyl-L-methionine + 0.295792 L-Arginine + 0.241055 L-Asparagine + 0.241055 L-Aspartate + 54.1248 ATP + 0.005205 Calcium + 0.005205 Chloride + 0.000576 Coenzyme A + 0.0001 Co2+ + 0.133508 CTP + 0.000709 Copper + 0.09158 L-Cysteine + 0.026166 DATP + 0.027017 DCTP + 0.027017 DGTP + 0.026166 DTTP + 0.000223 Flavin adenine dinucleotide oxidized + 0.006715 Fe2+ + 0.007808 Iron (Fe3+) + 0.26316 L-Glutamine + 0.26316 L-Glutamate + 0.612638 Glycine + 0.215096 GTP + 48.6015 H2O + 0.094738 L-Histidine + 0.290529 L-Isoleucine + 0.195193 Potassium + 0.450531 L-Leucine + 0.343161 L-Lysine + 0.153686 L-Methionine + 0.008675 Magnesium + 0.000223 5,10-Methylenetetrahydrofolate + 0.000691 Manganese + 0.0001 Menaquinol 8 + 0.001831 Nicotinamide adenine dinucleotide + 0.000447 Nicotinamide adenine dinucleotide phosphate + 0.185265 L-Phenylalanine + 0.221055 L-Proline + 0.000223 Pyridoxal 5'-phosphate + 0.000223 Riboflavin C17H20N4O6 + 0.215792 L-Serine + 0.004338 Sulfate + 0.000223 5,6,7,8-Tetrahydrofolate + 0.000223 Thiamine diphosphate + 0.253687 L-Threonine + 0.056843 L-Tryptophan + 0.137896 L-Tyrosine + 0.1 Undecaprenyl-diphospho-N-acetylmuramoyl-(N-acetylglucosamine)-L-ala-D-glu-meso-2,6-diaminopimeloyl-D-ala-D-ala + 0.144104 UTP + 0.423162 L-Valine + 0.000341 Zinc → 53.95 ADP + 53.95 H+ + 53.9457 Phosphate + 0.773903 Diphosphate  (cytosol)

6. L-aspartate oxidase (deaminating; oxaloacetate)
   L-Aspartate + H2O + O2 → Hydrogen peroxide + H+ + Ammonia + Oxaloacetate  (cytosol)
   Genes: k141_64_375

7. Catalase  periplasm
   2 Hydrogen peroxide → 2 H2O + O2  (periplasm)
   Genes: k141_49_92

8. CTP synthase (NH3)
   ATP + Ammonia + UTP → ADP + CTP + H+ + Phosphate  (cytosol)
   Genes: k141_11_67

9. FGFT
   N2-Formyl-N1-(5-phospho-D-ribosyl)glycinamide + 2 H+ + 5,6,7,8-Tetrahydrofolate → N1-(5-Phospho-D-ribosyl)glycinamide + H2O + 5,10-Methenyltetrahydrofolate  (cytosol)
   Genes: k141_16_16 or k141_37_37

10. Fumarate reductase NADH
   Fumarate + H+ + Nicotinamide adenine dinucleotide - reduced → Nicotinamide adenine dinucleotide + Succinate  (cytosol)
   Genes: k141_0_118

11. Aldose 1 epimerase
   D-Galactose ⇌ Alpha D galactose  (cytosol)
   Genes: k141_49_74

12. Galactokinase
   Alpha D galactose + ATP → ADP + Alpha-D-Galactose 1-phosphate + H+  (cytosol)
   Genes: k141_45_6

13. Glutamine synthetase
   ATP + L-Glutamate + Ammonia → ADP + L-Glutamine + Phosphate  (cytosol)
   Genes: k141_45_110

14. Glutamyl tRNA synthetase
   ATP + L-Glutamate + TRNA (Glu) → AMP + L-Glutamyl-tRNA(Glu) + Diphosphate  (cytosol)
   Genes: k141_49_73

15. Glycine oxidoreductase (NADH)
   Glyoxylate + 2 H+ + Nicotinamide adenine dinucleotide - reduced + Ammonia → Glycine + H2O + Nicotinamide adenine dinucleotide  (cytosol)
   Genes: k141_48_228

16. Histidinol dehydrogenase
   L-Histidinol + Nicotinamide adenine dinucleotide → 2 H+ + L-Histidinal + Nicotinamide adenine dinucleotide - reduced  (cytosol)
   Genes: k141_35_29

17. Histidinal dehydrogenase
   H2O + L-Histidinal + Nicotinamide adenine dinucleotide → H+ + L-Histidine + Nicotinamide adenine dinucleotide - reduced  (cytosol)
   Genes: k141_35_29

18. 2C-methyl-D-erythritol 2,4 cyclodiphosphate dehydratase (FRDX)
   2-C-methyl-D-erythritol 2,4-cyclodiphosphate + 2 Reduced ferredoxin + H+ → 2 Oxidized ferredoxin + 1-hydroxy-2-methyl-2-(E)-butenyl 4-diphosphate + H2O  (cytosol)
   Genes: k141_64_126

19. NADH peroxidase, EC 1.11.1.1
   Hydrogen peroxide + H+ + Nicotinamide adenine dinucleotide - reduced → 2 H2O + Nicotinamide adenine dinucleotide  (cytosol)
   Genes: k141_64_120 and k141_64_121

20. NADH oxidase, EC 1.6.3.1, 1.6.3.3
   H+ + Nicotinamide adenine dinucleotide - reduced + O2 → Hydrogen peroxide + Nicotinamide adenine dinucleotide  (cytosol)
   Genes: k141_48_244

21. PDC
   2-(alpha-Hydroxyethyl)thiamine diphosphate ⇌ Acetaldehyde + Thiamine diphosphate  (cytosol)

22. Pyruvate acetaldehydetransferase (decarboxylating)
   2 H+ + Pyruvate + Thiamine diphosphate → 2-(alpha-Hydroxyethyl)thiamine diphosphate + CO2  (cytosol)
   Genes: k141_19_32

23. 2-aceto-2-hydroxybutanoate synthase
   2-(alpha-Hydroxyethyl)thiamine diphosphate + 2-Oxobutanoate → (S)-2-Aceto-2-hydroxybutanoate + H+ + Thiamine diphosphate  (cytosol)
   Genes: k141_19_32

24. Acetolactate synthase
   2-(alpha-Hydroxyethyl)thiamine diphosphate + Pyruvate → (S)-2-Acetolactate + H+ + Thiamine diphosphate  (cytosol)
   Genes: k141_19_32

25. Phosphonate hydrogenase (periplasm)
   H2O + Phosphonate → Hydrogen + Phosphate  (periplasm)
   Genes: k141_49_67

26. Prenyl transferase
   Farnesyl diphosphate + 4 Isopentenyl diphosphate → All-trans-Heptaprenyl diphosphate + 4 Diphosphate  (cytosol)
   Genes: k141_54_60

27. Urease
   H2O + Urea → CO2 + 2 Ammonia  (cytosol)

Genes: k141_19_32, k141_16_21, k141_16_22, k141_48_228, k141_64_375, k141_49_92, k141_11_67, k141_16_16, k141_37_37, k141_0_118, k141_45_6, k141_49_74, k141_45_110, k141_49_73, k141_35_29, k141_64_126, k141_64_120, k141_64_121, k141_48_244, k141_49_67, k141_54_60